AGORA2 Enterococcus faecalis ERV116: Glutamate metabolism
Organism: Enterococcus faecalis ERV116
8 reactions and 11 genes.

- D-Glutamate <=> 5-Oxo-D-proline + H2O in the cytosol. D-Glutamate hydro-lyase (cyclizing), encoded by HMPREF1329_RS14390 or WP_002382323.1.
- D-Glutamate <=> L-glutamate in the cytosol. glutamate racemase (EC 5.1.1.3), encoded by 1134786.3.2528.peg.
- 2-Oxoglutarate + L-alanine <=> L-glutamate + Pyruvate in the cytosol. L-Alanine Transaminase (EC 2.6.1.2), encoded by 1134786.3.2720.peg.
- ATP + L-glutamate + H+ <=> ADP + L-Glutamyl 1-phosphate in the cytosol. ATP:L-glutamate 1-phosphotransferase, encoded by WP_002357094.1 or HMPREF1329_RS18185.
- ATP + L-glutamate + Ammonium => ADP + L-glutamine + H+ + phosphate in the cytosol. Glutamine Synthetase (EC 6.3.1.2), encoded by 1134786.3.813_18.peg.
- 2 L-glutamate + NADP+ <=> 2-Oxoglutarate + L-glutamine + H+ + NADPH in the cytosol. L-Glutamate:NADP+ oxidoreductase (transaminating) (EC 1.4.1.13), encoded by unknown gene and (HMPREF1329_RS09800 or HMPREF1329_RS09700).
- 2-Oxoglutarate + L-glutamine + H+ + NADH => 2 L-glutamate + NAD+ in the cytosol. glutamate synthase (NADH2) (EC 1.4.1.13), encoded by 1134786.3.1208_2.peg or 1134786.3.1229_2.peg.
- 1-Pyrroline-5-carboxylate + 2 H2O + NAD+ => L-glutamate + H+ + NADH in the cytosol. 1-pyrroline-5-carboxylate dehydrogenase (EC 1.5.1.12), no gene assigned.